Folate Metabolism in an organism or community that the file does not name
Subsystem of SRR9219846.asm1 (Gibbons-Lab/2021_microbiome_course_data), a genome-scale metabolic model of an organism or community that the file does not name. It holds 17 reactions and 21 genes.
The model file names no subsystems; reactions are grouped by the subsystem or pathway that their identifiers have in BiGG, VMH, KEGG or MetaCyc, so a group may be only a fragment of its pathway.

1. Alkaline phosphatase  Dihydroneopterin, EC 3.1.3.1
   2-Amino-4-hydroxy-6-(erythro-1,2,3-trihydroxypropyl)dihydropteridine triphosphate + 3 H2O => Dihydroneopterin + 2 H+ + 3 Phosphate  (cytosol)
   Genes: k141_218_12 or k141_224_34
   KEGG R04620; MetaNetX MNXR139295

2. Folate reductase, EC 1.5.1.3
   Folate + NADPH + H+ => 7,8-Dihydrofolate + NADP+  (cytosol)
   Genes: k141_295_63
   Rhea 31103, 31104; KEGG R02236; MetaNetX MNXR97400

3. Glycolaldehyde dehydrogenase, EC 1.2.1.21
   Glycolaldehyde + H2O + NAD+ => Glycolate + 2 H+ + NADH  (cytosol)
   Genes: k141_103_12 or k141_244_13 or k141_255_51 or k141_4_33 or k141_4_9
   Rhea 20001, 20002; KEGG R01333; MetaNetX MNXR100060

4. 2-amino-4-hydroxy-6-hydroxymethyldihydropteridine diphosphokinase
   2 Amino 4 hydroxy 6 hydroxymethyl 7 8 dihydropteridine + ATP => 2 Amino 4 hydroxy 6 hydroxymethyl 7 8 dihydropteridine diphosphate + AMP + H+  (cytosol)
   Genes: k141_279_46 or k141_29_9
   MetaNetX MNXR138523

5. Dihydropteroate synthase, EC 2.5.1.15
   2 Amino 4 hydroxy 6 hydroxymethyl 7 8 dihydropteridine diphosphate + 4-Aminobenzoate => Dihydropteroate + Diphosphate  (cytosol)
   Genes: k141_279_46
   MetaNetX MNXR143108

6. Aminomethyltransferase, EC 2.1.2.10
   5-Formyltetrahydrofolate + H+ => H2O + 5,10-Methenyltetrahydrofolate  (cytosol)
   Genes: k141_146_15 or k141_146_21
   Rhea 34767, 34768; KEGG R02300; MetaNetX MNXR99614

7. Methenyltetrahydrofolate cyclohydrolase, EC 1.5.1.15, 3.5.4.9
   H2O + 5,10-Methenyltetrahydrofolate <=> 10-Formyltetrahydrofolate + H+  (cytosol)
   Genes: k141_138_4
   Rhea 23700, 23701; KEGG R01655; MetaNetX MNXR101748

8. Formyltetrahydrofolate deformylase, EC 3.5.1.10
   10-Formyltetrahydrofolate + H2O => Formate + H+ + 5,6,7,8-Tetrahydrofolate  (cytosol)
   Genes: k141_34_14
   Rhea 19833, 19834; KEGG R00944; MetaNetX MNXR99669

9. Formate-tetrahydrofolate ligase, EC 6.3.4.3
   ATP + Formate + 5,6,7,8-Tetrahydrofolate => 10-Formyltetrahydrofolate + ADP + Phosphate  (cytosol)
   Genes: k141_138_4
   Rhea 20221, 20222; KEGG R00943; MetaNetX MNXR99672

10. Glycine Cleavage System, EC 1.4.4.2, 1.8.1.4, 2.1.2.10
   Glycine + NAD+ + 5,6,7,8-Tetrahydrofolate => CO2 + 5,10-Methylenetetrahydrofolate + NADH + Ammonium  (cytosol)
   Genes: k141_146_22 or (k141_146_21 and k141_146_22 and k141_146_23 and k141_250_21)
   Rhea 27758, 27759; KEGG R01221; MetaNetX MNXR100330

11. Methylenetetrahydrofolate dehydrogenase (NADP), EC 1.5.1.5
   5,10-Methylenetetrahydrofolate + NADP+ <=> 5,10-Methenyltetrahydrofolate + NADPH  (cytosol)
   Genes: k141_138_4
   Rhea 22812, 22813; KEGG R01220; MetaNetX MNXR101749

12. Methenyltetrahydrofolate cyclohydrolase, EC 1.5.1.15, 3.5.4.9
   H2O + 5,10-Methenyltetrahydrofolate => 10-Formyltetrahydrofolate + H+  (cytosol)
   Genes: k141_138_4
   Rhea 23700, 23701; KEGG R01655; MetaNetX MNXR101748

13. Tetrahydrofolate aminomethyltransferase, EC 2.1.2.10
   H2O + 5,10-Methenyltetrahydrofolate => 5-Formyltetrahydrofolate + H+  (cytosol)
   Genes: k141_261_32
   Rhea 34767, 34768; KEGG R02300; MetaNetX MNXR99614

14. 5 formethyltetrahydrofolate cyclo ligase, EC 6.3.3.2
   5-Formyltetrahydrofolate + ATP => ADP + 5,10-Methenyltetrahydrofolate + Phosphate  (cytosol)
   Genes: k141_146_15
   Rhea 10488, 10489; KEGG R02301; MetaNetX MNXR99668

15. Methylenetetrahydrofolate dehydrogenase  NAD, EC 1.5.1.15
   5,10-Methylenetetrahydrofolate + NAD+ => 5,10-Methenyltetrahydrofolate + NADH  (cytosol)
   Genes: k141_138_4 or k141_26_1
   Rhea 22892, 22893; KEGG R01218; MetaNetX MNXR101750

16. 5,10-methylenetetrahydrofolate reductase (NADH), EC 1.5.1.20
   2 H+ + 5,10-Methylenetetrahydrofolate + NADH => 5-Methyltetrahydrofolate + NAD+  (cytosol)
   Genes: k141_230_47
   Rhea 19821, 19822; KEGG R07168; MetaNetX MNXR101751

17. 5 10 methylenetetrahydrofolatereductase  NADPH, EC 1.5.1.20
   2 H+ + 5,10-Methylenetetrahydrofolate + NADPH => 5-Methyltetrahydrofolate + NADP+  (cytosol)
   Genes: k141_230_47 or k141_26_10
   Rhea 19817, 19818; KEGG R01224; MetaNetX MNXR101752